Cardiolipin Biosynthesis CL(13:0/a-17:0/21:0/21:0) (SMP0196802)

Organism: Homo sapiens
Category: Metabolite Pathway / Metabolic

Summary
Cardiolipin (CL) is an important component of the inner mitochondrial membrane where it constitutes about 20% of the total lipid composition. It is essential for the optimal function of numerous enzymes that are involved in mitochondrial energy metabolism (Wikipedia). Cardiolipin biosynthesis occurs mainly in the mitochondria, but there also exists an alternative synthesis route for CDP-diacylglycerol that takes place in the endoplasmic reticulum. This second route may supplement this pathway. All membrane-localized enzymes are coloured dark green in the image. First, dihydroxyacetone phosphate (or glycerone phosphate) from glycolysis is used by the cytosolic enzyme glycerol-3-phosphate dehydrogenase [NAD(+)] to synthesize sn-glycerol 3-phosphate. Second, the mitochondrial outer membrane enzyme glycerol-3-phosphate acyltransferase esterifies an acyl-group to the sn-1 position of sn-glycerol 3-phosphate to form 1-acyl-sn-glycerol 3-phosphate (lysophosphatidic acid or LPA). Third, the enzyme 1-acyl-sn-glycerol-3-phosphate acyltransferase converts LPA into phosphatidic acid (PA or 1,2-diacyl-sn-glycerol 3-phosphate) by esterifying an acyl-group to the sn-2 position of the glycerol backbone. PA is then transferred to the inner mitochondrial membrane to continue cardiolipin synthesis. Fourth, magnesium-dependent phosphatidate cytidylyltransferase catalyzes the conversion of PA into CDP-diacylglycerol. Fifth, CDP-diacylglycerol--glycerol-3-phosphate 3-phosphatidyltransferase synthesizes phosphatidylglycerophosphate (PGP). Sixth, phosphatidylglycerophosphatase and protein-tyrosine phosphatase dephosphorylates PGP to form phosphatidylglycerol (PG). Last, cardiolipin synthase catalyzes the synthesis of cardiolipin by transferring a phosphatidyl group from a second CDP-diacylglycerol to PG. It requires a divalent metal cation cofactor.

References
PMID 16678169, PMID 21173190, PMID 22409430, PMID 18238778, PMID 16460752, PMID 24549054, PMID 7772607, PMID 14702039, PMID 17974005